Metabolic pathways - Camelus dromedarius (Arabian camel) (part 4 of 14)
KEGG pathway cdk01100
Organism: Camelus dromedarius (Arabian camel) (Eukaryotes > Animals > Mammals > Artiodactyla)
The steps and any description are KEGG's general ones. This genome's genes are matched to them by orthology.

## O-glycan biosynthesis, mucin type core (module M00056, complete in this genome)
4) From the product of step 1: Tn antigen <=> (GalNAc)1 (GlcNAc)1 (Ser/Thr)1. UDP-N-acetyl-D-glucosamine + Tn antigen <=> UDP + G00028 (R05909, EC 2.4.1.147). Catalysed by acetylgalactosaminyl-O-glycosyl-glycoprotein beta-1,3-N-acetylglucosaminyltransferase: B3GNT6 (105098256).
5) (GalNAc)1 (GlcNAc)1 (Ser/Thr)1 <=> (GalNAc)1 (GlcNAc)2 (Ser/Thr)1. UDP-N-acetyl-D-glucosamine + G00028 <=> UDP + G00029 (R05915, EC 2.4.1.148). Catalysed by N-acetylglucosaminyltransferase 3, mucin type: GCNT3.
6) From the product of step 1: Tn antigen <=> (GalNAc)1 (GlcNAc)1 (Ser/Thr)1. UDP-N-acetyl-D-glucosamine + Tn antigen <=> UDP + G00031 (R05910, EC 2.4.1.102). Catalysed by beta-1,3-galactosyl-O-glycosyl-glycoprotein beta-1,6-N-acetylglucosaminyltransferase: GCNT1.

## Tyrosine degradation, tyrosine => homogentisate (module M00044, complete in this genome)
1) L-Tyrosine <=> 3-(4-Hydroxyphenyl)pyruvate. L-Tyrosine + 2-Oxoglutarate <=> 3-(4-Hydroxyphenyl)pyruvate + L-Glutamate (R00734, EC 2.6.1.1, 2.6.1.5). Catalysed by tyrosine aminotransferase: TAT; aspartate aminotransferase, cytoplasmic: GOT1 (105084303), GOT1L1 (105089941); aspartate aminotransferase, mitochondrial: GOT2 (105093792). Alternatively: L-Tyrosine + H2O + Oxygen <=> 3-(4-Hydroxyphenyl)pyruvate + Ammonia + Hydrogen peroxide (R00729, EC 1.4.3.2). Catalysed by L-amino-acid oxidase: 105090941, 105094151, IL4I1 (105100234).
2) 3-(4-Hydroxyphenyl)pyruvate <=> Homogentisate. 3-(4-Hydroxyphenyl)pyruvate + Oxygen <=> Homogentisate + CO2 (R02521, EC 1.13.11.27). Catalysed by 4-hydroxyphenylpyruvate dioxygenase: HPD (105102518).
3) Homogentisate <=> 4-Maleylacetoacetate. Homogentisate + Oxygen <=> 4-Maleylacetoacetate (R02519, EC 1.13.11.5). Catalysed by homogentisate 1,2-dioxygenase: HGD (105090314).
4) 4-Maleylacetoacetate <=> 4-Fumarylacetoacetate (R03181, EC 5.2.1.2). Catalysed by maleylacetoacetate isomerase: GSTZ1 (105086064).
5) 4-Fumarylacetoacetate <=> Acetoacetate + Fumarate. Acetoacetate + Fumarate <=> 4-Fumarylacetoacetate + H2O (R01364, EC 3.7.1.2). Catalysed by fumarylacetoacetase: FAH (105094745).

## Tetrahydrobiopterin biosynthesis, GTP => BH4 (module M00842, complete in this genome)
1) GTP <=> Formamidopyrimidine nucleoside triphosphate. GTP + H2O <=> Formamidopyrimidine nucleoside triphosphate (R00428, EC 3.5.4.16). Catalysed by GTP cyclohydrolase IA: GCH1 (105091438).
2) Formamidopyrimidine nucleoside triphosphate <=> 2,5-Diaminopyrimidine nucleoside triphosphate. Formamidopyrimidine nucleoside triphosphate + H2O <=> 2,5-Diaminopyrimidine nucleoside triphosphate + Formate (R05046, EC 3.5.4.16). Catalysed by GTP cyclohydrolase IA: GCH1.
3) 2,5-Diaminopyrimidine nucleoside triphosphate <=> 2,5-Diamino-6-(5'-triphosphoryl-3',4'-trihydroxy-2'-oxopentyl)-amino-4-oxopyrimidine (R05048, EC 3.5.4.16). Catalysed by GTP cyclohydrolase IA: GCH1.
4) 2,5-Diamino-6-(5'-triphosphoryl-3',4'-trihydroxy-2'-oxopentyl)-amino-4-oxopyrimidine <=> 7,8-Dihydroneopterin 3'-triphosphate. 7,8-Dihydroneopterin 3'-triphosphate + H2O <=> 2,5-Diamino-6-(5'-triphosphoryl-3',4'-trihydroxy-2'-oxopentyl)-amino-4-oxopyrimidine (R04639, EC 3.5.4.16). Catalysed by GTP cyclohydrolase IA: GCH1.
5) 7,8-Dihydroneopterin 3'-triphosphate <=> 6-Pyruvoyltetrahydropterin. 7,8-Dihydroneopterin 3'-triphosphate <=> 6-Pyruvoyltetrahydropterin + Triphosphate (R04286, EC 4.2.3.12). Catalysed by 6-pyruvoyltetrahydropterin/6-carboxytetrahydropterin synthase: PTS (105094187).
6) 6-Pyruvoyltetrahydropterin <=> Tetrahydrobiopterin. Tetrahydrobiopterin + 2 NADP+ <=> 6-Pyruvoyltetrahydropterin + 2 NADPH + 2 H+ (R08208, EC 1.1.1.153). Catalysed by sepiapterin reductase: SPR (105101465).

## Pyrimidine deoxyribonucleotide biosynthesis, UDP => dTTP (module M00938, complete in this genome)
1) UDP <=> dUDP. Reaction R02018 (RRM1, RRM2B, RRM2), as in step 7 of module M00053.
2) dUDP <=> dUTP. Reaction R02331 (NME6, NME7, NME1, 105097739, NME3, NME4, AK9), as in step 8 of module M00053.
3) dUTP <=> dUMP. dUTP + H2O <=> dUMP + Diphosphate (R02100, EC 3.6.1.23). Catalysed by dUTP diphosphatase: DUT (105104870).
4) dUMP <=> dTMP. dUMP + 5,10-Methylenetetrahydrofolate <=> Dihydrofolate + dTMP (R02101, EC 2.1.1.45). Catalysed by thymidylate synthase: TYMS (105086192).
5) dTMP <=> dTDP. ATP + dTMP <=> ADP + dTDP (R02094, EC 2.7.4.9). Catalysed by dTMP kinase: DTYMK (105096194).
6) dTDP <=> dTTP. ATP + dTDP <=> ADP + dTTP (R02093, EC 2.7.4.6). Catalysed by nucleoside-diphosphate kinase: NME6, NME7, NME1, 105097739, NME3, NME4; adenylate/nucleoside-diphosphate kinase: AK9.

## CMP-Neu5Ac/Neu5Gc biosynthesis, animals, UDP-GlcNAc => CMP-Neu5Ac => CMP-Neu5Gc (module M00955, complete in this genome)
1) UDP-N-acetyl-alpha-D-glucosamine <=> N-Acetyl-D-mannosamine. UDP-N-acetyl-alpha-D-glucosamine + H2O <=> N-Acetyl-D-mannosamine + UDP (R00414, EC 3.2.1.183). Catalysed by bifunctional UDP-N-acetylglucosamine 2-epimerase / N-acetylmannosamine kinase: GNE (105102271).
2) N-Acetyl-D-mannosamine <=> N-Acetyl-D-mannosamine 6-phosphate. ATP + N-Acetyl-D-mannosamine <=> ADP + N-Acetyl-D-mannosamine 6-phosphate (R02705, EC 2.7.1.60). Catalysed by bifunctional UDP-N-acetylglucosamine 2-epimerase / N-acetylmannosamine kinase: GNE.
3) N-Acetyl-D-mannosamine 6-phosphate <=> N-Acetylneuraminate 9-phosphate. N-Acetylneuraminate 9-phosphate + Orthophosphate <=> N-Acetyl-D-mannosamine 6-phosphate + Phosphoenolpyruvate + H2O (R04435, EC 2.5.1.56, 2.5.1.57). Catalysed by sialic acid synthase: NANS (105086903).
4) N-Acetylneuraminate 9-phosphate <=> N-Acetylneuraminate. N-Acetylneuraminate 9-phosphate + H2O <=> N-Acetylneuraminate + Orthophosphate (R01805, EC 3.1.3.29). Catalysed by N-acylneuraminate-9-phosphatase: NANP (105099858).
5) N-Acetylneuraminate <=> CMP-N-acetylneuraminate. CTP + N-Acetylneuraminate <=> Diphosphate + CMP-N-acetylneuraminate (R01117, EC 2.7.7.43). Catalysed by N-acylneuraminate/3-deoxy-D-glycero-D-galacto-nononate cytidylyltransferase: CMAS (105096480).
6) CMP-N-acetylneuraminate <=> CMP-N-glycoloylneuraminate. CMP-N-acetylneuraminate + 2 Ferrocytochrome b5 + Oxygen + 2 H+ <=> CMP-N-glycoloylneuraminate + 2 Ferricytochrome b5 + H2O (R01115, EC 1.14.18.2). Catalysed by CMP-N-acetylneuraminate monooxygenase: 105089138.

## C19-Steroid hormone biosynthesis, pregnenolone => testosterone => dihydrotestosterone (module M00976, complete in this genome)
1) Pregnenolone <=> 17alpha-Hydroxypregnenolone. Reaction R03783 (105095024), as in step 1 of module M00977.
2) 17alpha-Hydroxypregnenolone <=> Dehydroepiandrosterone. Reaction R08517 (105095024), as in step 2 of module M00110.
3) Dehydroepiandrosterone <=> Androstenedione. Reaction R01837 (105089475), as in step 3 of module M00110.
4) Androstenedione <=> Testosterone. Testosterone + NAD+ <=> Androstenedione + NADH + H+ (R01836, EC 1.1.1.239, 1.1.1.51). Catalysed by aldo-keto reductase family 1 member C3: 105104488, 105104489, 105105880; 17beta-estradiol 17-dehydrogenase / 3alpha(17beta)-hydroxysteroid dehydrogenase (NAD+): HSD17B2 (105089442); 17beta-estradiol 17-dehydrogenase / all-trans-retinol dehydrogenase (NAD+) / 3alpha(17beta)-hydroxysteroid dehydrogenase (NAD+): 105096750; 17beta-estradiol 17-dehydrogenase / 3alpha(17beta)-hydroxysteroid dehydrogenase (NAD+) / 3-oxoacyl-[acyl-carrier protein] reductase alpha subunit: HSD17B8 (105101392). Alternatively: Testosterone + NADP+ <=> Androstenedione + NADPH + H+ (R01838, EC 1.1.1.51, 1.1.1.64). Catalysed by aldo-keto reductase family 1 member C3: 105104488, 105104489, 105105880; testosterone 17beta-dehydrogenase (NADP+): HSD17B3.
5) Testosterone <=> Dihydrotestosterone. Dihydrotestosterone + NADP+ <=> Testosterone + NADPH + H+ (R02497, EC 1.3.1.22). Catalysed by 3-oxo-5-alpha-steroid 4-dehydrogenase 1: SRD5A1; 3-oxo-5-alpha-steroid 4-dehydrogenase 2: SRD5A2 (105095594); 3-oxo-5-alpha-steroid 4-dehydrogenase 3 / polyprenol reductase: SRD5A3 (105091542).

## C21-Steroid hormone biosynthesis, progesterone => cortisol/cortisone (module M00109, complete in this genome)
1) Progesterone <=> 17alpha-Hydroxyprogesterone. Progesterone + [Reduced NADPH---hemoprotein reductase] + Oxygen <=> 17alpha-Hydroxyprogesterone + [Oxidized NADPH---hemoprotein reductase] + H2O (R02211, EC 1.14.14.19). Catalysed by steroid 17alpha-monooxygenase / 17alpha-hydroxyprogesterone deacetylase: 105095024.
2) 17alpha-Hydroxyprogesterone <=> 11-Deoxycortisol. 17alpha-Hydroxyprogesterone + [Reduced NADPH---hemoprotein reductase] + Oxygen <=> 11-Deoxycortisol + [Oxidized NADPH---hemoprotein reductase] + H2O (R03326, EC 1.14.14.16). Catalysed by steroid 21-monooxygenase: 105087514.
3) 11-Deoxycortisol <=> Cortisol. 11-Deoxycortisol + 2 Reduced ferredoxin + Oxygen + 2 H+ <=> Cortisol + 2 Oxidized ferredoxin + H2O (R02843, EC 1.14.15.4). Catalysed by steroid 11beta-monooxygenase: 105106427.
4) Cortisol <=> Cortisone. Cortisol + NAD+ <=> Cortisone + NADH + H+ (R02834, EC 1.1.1.-). Catalysed by corticosteroid 11-beta-dehydrogenase isozyme 2: HSD11B2 (105088484). Alternatively: Cortisol + NADP+ <=> Cortisone + NADPH + H+ (R02836, EC 1.1.1.146). Catalysed by corticosteroid 11-beta-dehydrogenase isozyme 1: HSD11B1L (105091757), HSD11B1 (105099329).

## Urea cycle (module M00029, complete in this genome)
1) Ammonia <=> Carbamoyl phosphate. 2 ATP + Ammonia + CO2 + H2O <=> 2 ADP + Orthophosphate + Carbamoyl phosphate (R00149, EC 6.3.4.16). Catalysed by carbamoyl-phosphate synthase (ammonia): CPS1 (105101586).
2) Carbamoyl phosphate + L-Ornithine <=> L-Citrulline. Carbamoyl phosphate + L-Ornithine <=> Orthophosphate + L-Citrulline (R01398, EC 2.1.3.3). Catalysed by ornithine carbamoyltransferase: OTC (105099919).
3) L-Citrulline + L-Aspartate <=> N-(L-Arginino)succinate. ATP + L-Citrulline + L-Aspartate <=> AMP + Diphosphate + N-(L-Arginino)succinate (R01954, EC 6.3.4.5). Catalysed by argininosuccinate synthase: ASS1 (105092532).
4) N-(L-Arginino)succinate <=> L-Arginine + Fumarate. N-(L-Arginino)succinate <=> Fumarate + L-Arginine (R01086, EC 4.3.2.1). Catalysed by argininosuccinate lyase: ASL (105089700).
5) L-Arginine <=> L-Ornithine + Urea. L-Arginine + H2O <=> L-Ornithine + Urea (R00551, EC 3.5.3.1). Catalysed by arginase: ARG2 (105086166), ARG1 (105096338).

## Guanine ribonucleotide biosynthesis, IMP => GDP,GTP (module M00050, complete in this genome)
1) IMP <=> Xanthosine 5'-phosphate. IMP + NAD+ + H2O <=> Xanthosine 5'-phosphate + NADH + H+ (R01130, EC 1.1.1.205). Catalysed by IMP dehydrogenase: IMPDH1 (105085362), IMPDH2 (105087813).
2) Xanthosine 5'-phosphate <=> GMP. ATP + Xanthosine 5'-phosphate + Ammonia <=> AMP + Diphosphate + GMP (R01230, EC 6.3.5.2). Catalysed by GMP synthase (glutamine-hydrolysing): GMPS (116152589). Alternatively: ATP + Xanthosine 5'-phosphate + L-Glutamine + H2O <=> AMP + Diphosphate + GMP + L-Glutamate (R01231, EC 6.3.5.2). Catalysed by GMP synthase (glutamine-hydrolysing): GMPS.
3) GMP <=> GDP. ATP + GMP <=> ADP + GDP (R00332, EC 2.7.4.8). Catalysed by guanylate kinase: GUK1 (105094146).
4) GDP <=> GTP. ATP + GDP <=> ADP + GTP (R00330, EC 2.7.4.6). Catalysed by nucleoside-diphosphate kinase: NME6, NME7, NME1, 105097739, NME3, NME4; adenylate/nucleoside-diphosphate kinase: AK9.

## Pyrimidine ribonucleotide biosynthesis, UMP => UDP/UTP,CDP/CTP (module M00052, complete in this genome)
1) UMP <=> UDP. ATP + UMP <=> ADP + UDP (R00158, EC 2.7.4.14). Catalysed by UMP-CMP kinase: CMPK1 (105092937); UMP-CMP kinase 2, mitochondrial: CMPK2 (105104265).
2) UDP <=> UTP. ATP + UDP <=> ADP + UTP (R00156, EC 2.7.4.6). Catalysed by nucleoside-diphosphate kinase: NME6, NME7, NME1, 105097739, NME3, NME4; adenylate/nucleoside-diphosphate kinase: AK9.
3) UTP <=> CTP. ATP + UTP + Ammonia <=> ADP + Orthophosphate + CTP (R00571, EC 6.3.4.2). Catalysed by CTP synthase: CTPS2 (105094992), CTPS1 (105103385). Alternatively: ATP + UTP + L-Glutamine + H2O <=> ADP + Orthophosphate + CTP + L-Glutamate (R00573, EC 6.3.4.2). Catalysed by CTP synthase: CTPS2, CTPS1.
4) CTP <=> CDP. ATP + CDP <=> ADP + CTP (R00570, EC 2.7.4.6). Catalysed by nucleoside-diphosphate kinase: NME6, NME7, NME1, 105097739, NME3, NME4; adenylate/nucleoside-diphosphate kinase: AK9.

## C1-unit interconversion, eukaryotes (module M00141, complete in this genome)
1) Tetrahydrofolate <=> 5,10-Methylenetetrahydrofolate. 5,10-Methylenetetrahydrofolate + Glycine + H2O <=> Tetrahydrofolate + L-Serine (R00945, EC 2.1.2.1). Catalysed by glycine hydroxymethyltransferase: SHMT2 (105098309), SHMT1 (105100567).
2) 5,10-Methylenetetrahydrofolate <=> 5,10-Methenyltetrahydrofolate. 5,10-Methylenetetrahydrofolate + NADP+ <=> 5,10-Methenyltetrahydrofolate + NADPH (R01220, EC 1.5.1.5). Catalysed by methylenetetrahydrofolate dehydrogenase (NADP+) / methenyltetrahydrofolate cyclohydrolase / formyltetrahydrofolate synthetase: MTHFD1 (105086194). Alternatively: 5,10-Methylenetetrahydrofolate + NAD+ <=> 5,10-Methenyltetrahydrofolate + NADH (R01218, EC 1.5.1.15). Catalysed by methylenetetrahydrofolate dehydrogenase(NAD+) / 5,10-methenyltetrahydrofolate cyclohydrolase: MTHFD2L (105091387), MTHFD2 (105096568).
3) 5,10-Methenyltetrahydrofolate <=> 10-Formyltetrahydrofolate. 5,10-Methenyltetrahydrofolate + H2O <=> 10-Formyltetrahydrofolate + H+ (R01655, EC 3.5.4.9). Catalysed by methylenetetrahydrofolate dehydrogenase (NADP+) / methenyltetrahydrofolate cyclohydrolase / formyltetrahydrofolate synthetase: MTHFD1; methylenetetrahydrofolate dehydrogenase(NAD+) / 5,10-methenyltetrahydrofolate cyclohydrolase: MTHFD2L, MTHFD2.
4) 10-Formyltetrahydrofolate <=> Tetrahydrofolate. Tetrahydrofolate + Formate + ATP <=> ADP + Orthophosphate + 10-Formyltetrahydrofolate (R00943, EC 6.3.4.3). Catalysed by methylenetetrahydrofolate dehydrogenase (NADP+) / methenyltetrahydrofolate cyclohydrolase / formyltetrahydrofolate synthetase: MTHFD1; monofunctional C1-tetrahydrofolate synthase, mitochondrial: MTHFD1L (105100923).

## Catecholamine biosynthesis, tyrosine => dopamine => noradrenaline => adrenaline (module M00042, complete in this genome)
1) L-Tyrosine <=> 3,4-Dihydroxy-L-phenylalanine. L-Tyrosine + Oxygen <=> 3,4-Dihydroxy-L-phenylalanine + H2O (R00731, EC 1.14.18.1). Catalysed by tyrosinase: TYR (105088592). Alternatively: Tetrahydrobiopterin + L-Tyrosine + Oxygen <=> 3,4-Dihydroxy-L-phenylalanine + Dihydrobiopterin + H2O (R01815, EC 1.14.16.2). Catalysed by tyrosine 3-monooxygenase: TH (105106406).
2) 3,4-Dihydroxy-L-phenylalanine <=> Dopamine. 3,4-Dihydroxy-L-phenylalanine <=> Dopamine + CO2 (R02080, EC 4.1.1.28). Catalysed by aromatic-L-amino-acid/L-tryptophan decarboxylase: DDC (105105292).
3) Dopamine <=> L-Noradrenaline. Dopamine + 2 Ascorbate + Oxygen <=> L-Noradrenaline + 2 Monodehydroascorbate + H2O (R02535, EC 1.14.17.1). Catalysed by dopamine beta-monooxygenase: DBH (105106327).
4) L-Noradrenaline <=> L-Adrenaline. S-Adenosyl-L-methionine + L-Noradrenaline <=> S-Adenosyl-L-homocysteine + L-Adrenaline (R02533, EC 2.1.1.28). Catalysed by phenylethanolamine N-methyltransferase: PNMT (105099042).

## Coenzyme A biosynthesis, pantothenate => CoA (module M00120, complete in this genome)
1) Pantothenate <=> D-4'-Phosphopantothenate. ATP + Pantothenate <=> ADP + D-4'-Phosphopantothenate (R03018, EC 2.7.1.33). Catalysed by type II pantothenate kinase: PANK3 (105089392), PANK2 (105096052), PANK1 (105102839).
2) D-4'-Phosphopantothenate <=> (R)-4'-Phosphopantothenoyl-L-cysteine. ATP + D-4'-Phosphopantothenate + L-Cysteine <=> AMP + Diphosphate + (R)-4'-Phosphopantothenoyl-L-cysteine (R04230, EC 6.3.2.51). Catalysed by phosphopantothenate---cysteine ligase (ATP): PPCS (105101636).
3) (R)-4'-Phosphopantothenoyl-L-cysteine <=> Pantetheine 4'-phosphate. (R)-4'-Phosphopantothenoyl-L-cysteine <=> Pantetheine 4'-phosphate + CO2 (R03269, EC 4.1.1.36). Catalysed by phosphopantothenoylcysteine decarboxylase: PPCDC (105087247).
4) Pantetheine 4'-phosphate <=> Dephospho-CoA. ATP + Pantetheine 4'-phosphate <=> Diphosphate + Dephospho-CoA (R03035, EC 2.7.7.3). Catalysed by phosphopantetheine adenylyltransferase / dephospho-CoA kinase: COASY (105090464).
5) Dephospho-CoA <=> CoA. ATP + Dephospho-CoA <=> ADP + CoA (R00130, EC 2.7.1.24). Catalysed by phosphopantetheine adenylyltransferase / dephospho-CoA kinase: COASY.

## Sphingosine biosynthesis (module M00099, complete in this genome)
1) Palmitoyl-CoA <=> 3-Dehydrosphinganine. Palmitoyl-CoA + L-Serine <=> 3-Dehydrosphinganine + CoA + CO2 (R01281, EC 2.3.1.50). Catalysed by serine palmitoyltransferase: SPTLC2 (105086060), SPTLC1 (105094537), 105096266, 105099897, 105101171.
2) 3-Dehydrosphinganine <=> Sphinganine. Sphinganine + NADP+ <=> 3-Dehydrosphinganine + NADPH + H+ (R02978, EC 1.1.1.102). Catalysed by 3-dehydrosphinganine reductase: KDSR (105089001).
3) Sphinganine <=> Dihydroceramide. Acyl-CoA + Sphinganine <=> CoA + Dihydroceramide (R06517, EC 2.3.1.291, 2.3.1.297, 2.3.1.298, 2.3.1.299). Catalysed by sphingoid base N-stearoyltransferase: CERS1 (105101886); sphingoid base N-palmitoyltransferase: CERS6 (105091057), CERS5 (105097208); very-long-chain ceramide synthase: CERS4 (105087579), CERS2 (105103195); very-long-chain ceramide synthase / ultra-long-chain ceramide synthase: CERS3 (105093450).
4) Dihydroceramide <=> N-Acylsphingosine. Dihydroceramide + 2 Ferrocytochrome b5 + Oxygen + 2 H+ <=> N-Acylsphingosine + 2 Ferricytochrome b5 + 2 H2O (R06519, EC 1.14.19.17). Catalysed by sphingolipid 4-desaturase/C4-monooxygenase: DEGS2 (105095393), DEGS1 (105099817).
5) N-Acylsphingosine <=> Sphingosine. N-Acylsphingosine + H2O <=> Fatty acid + Sphingosine (R01494, EC 3.5.1.23). Catalysed by alkaline ceramidase: ACER1 (105091768), ACER2 (105095941); acid ceramidase: ASAH1 (105102375); neutral ceramidase: ASAH2 (105105273).

## N-glycan precursor trimming (module M00073, complete in this genome)
1) (Glc)3 (GlcNAc)2 (Man)9 (Asn)1 <=> (Glc)2 (GlcNAc)2 (Man)9 (Asn)1. H2O + G00009 <=> beta-D-Glucose + G00171 (R05979, EC 3.2.1.106). Catalysed by mannosyl-oligosaccharide glucosidase: MOGS (105105961).
2) (Glc)2 (GlcNAc)2 (Man)9 (Asn)1 <=> (Glc)1 (GlcNAc)2 (Man)9 (Asn)1. H2O + G00171 <=> D-Glucose + G00010 (R05980, EC 3.2.1.207). Catalysed by mannosyl-oligosaccharide alpha-1,3-glucosidase: GANAB (105091491).
3) (Glc)1 (GlcNAc)2 (Man)9 (Asn)1 <=> (GlcNAc)2 (Man)9 (Asn)1. H2O + G00010 <=> D-Glucose + G00011 (R05981, EC 3.2.1.207). Catalysed by mannosyl-oligosaccharide alpha-1,3-glucosidase: GANAB.
4) (GlcNAc)2 (Man)9 (Asn)1 <=> (GlcNAc)2 (Man)8 (Asn)1. H2O + G00011 <=> D-Mannose + G10694 (R06722, EC 3.2.1.209). Catalysed by endoplasmic reticulum Man9GlcNAc2 1,2-alpha-mannosidase: MAN1B1 (105106772), 105106783.
5) (GlcNAc)2 (Man)8 (Asn)1 <=> (GlcNAc)2 (Man)5 (Asn)1. G10694 + 3 H2O <=> G00012 + 3 D-Mannose (R12479, EC 3.2.1.113). Catalysed by mannosyl-oligosaccharide alpha-1,2-mannosidase: MAN1A1 (105088351), MAN1A2 (105089605), MAN1C1 (105100665).

## Keratan sulfate degradation (module M00079, complete in this genome)
1) Keratan sulfate <=> (Gal)2 (GlcNAc)2 (S)3. Reaction R07805. No gene is listed for this step.
2) (Gal)2 (GlcNAc)2 (S)3 <=> (Gal)2 (GlcNAc)2 (S)2. G01945 + H2O <=> G01977 + Sulfate (R07806, EC 3.1.6.4). Catalysed by N-acetylgalactosamine-6-sulfatase: 105104689.
3) (Gal)2 (GlcNAc)2 (S)2 <=> (Gal)1 (GlcNAc)2 (S)2. G01977 + H2O <=> G13073 + D-Galactose (R07807, EC 3.2.1.23). Catalysed by beta-galactosidase: GLB1 (105090734).
4) (Gal)1 (GlcNAc)2 (S)2 <=> (Gal)1 (GlcNAc)2 (S)1. G13073 + H2O <=> G13074 + Sulfate (R07808, EC 3.1.6.14). Catalysed by N-acetylglucosamine-6-sulfatase: GNS.
5) (Gal)1 (GlcNAc)2 (S)1 <=> (Gal)1 (GlcNAc)1 (S)1. G13074 + H2O <=> G01391 + N-Acetyl-D-glucosamine (R07809, EC 3.2.1.52). Catalysed by hexosaminidase: HEXB (105084795), HEXA (105087291).
  Alternative to steps 4-5: (Gal)1 (GlcNAc)2 (S)2 <=> (Gal)1 (GlcNAc)1 (S)1. G13073 + H2O <=> G01391 + N-Acetyl-D-glucosamine 6-sulfate (R07810, EC 3.2.1.52). Catalysed by hexosaminidase: HEXB, HEXA.

## Molybdenum cofactor biosynthesis, GTP => molybdenum cofactor (module M00880, complete in this genome)
1) GTP <=> (8S)-3',8-Cyclo-7,8-dihydroguanosine 5'-triphosphate. GTP + S-Adenosyl-L-methionine + Reduced acceptor <=> (8S)-3',8-Cyclo-7,8-dihydroguanosine 5'-triphosphate + 5'-Deoxyadenosine + L-Methionine + Acceptor (R09394, EC 4.1.99.22). Catalysed by GTP 3',8-cyclase / cyclic pyranopterin monophosphate synthase: MOCS1 (105086731).
2) (8S)-3',8-Cyclo-7,8-dihydroguanosine 5'-triphosphate <=> Precursor Z. (8S)-3',8-Cyclo-7,8-dihydroguanosine 5'-triphosphate + H2O <=> Precursor Z + Diphosphate (R11372, EC 4.6.1.17). Catalysed by GTP 3',8-cyclase / cyclic pyranopterin monophosphate synthase: MOCS1.
3) Precursor Z <=> Molybdopterin. Precursor Z + 2 Thiocarboxy-[sulfur-carrier protein] <=> Molybdopterin + 2 Sulfur-carrier protein (R09395, EC 2.8.1.12). Catalysed by molybdopterin synthase catalytic subunit: MOCS2 (105084279).
4) Molybdopterin <=> Adenylated molybdopterin. ATP + Molybdopterin <=> Diphosphate + Adenylated molybdopterin (R09726, EC 2.7.7.75). Catalysed by gephyrin: GPHN (105086177).
5) Adenylated molybdopterin <=> Molybdoenzyme molybdenum cofactor. Adenylated molybdopterin + Molybdate <=> Molybdoenzyme molybdenum cofactor + AMP + H2O (R09735, EC 2.10.1.1). Catalysed by gephyrin: GPHN.

## Guanine ribonucleotide degradation, GMP => Urate (module M00959, complete in this genome)
1) GMP <=> Guanosine. GMP + H2O <=> Guanosine + Orthophosphate (R01227, EC 3.1.3.5). Catalysed by 5'-nucleotidase: NT5DC4, NT5C1B, NT5C2, NT5M, NT5C1A, NT5C; 5'-nucleotidase: NT5E.
2) Guanosine <=> Guanine. Guanosine + Orthophosphate <=> Guanine + alpha-D-Ribose 1-phosphate (R02147, EC 2.4.2.1). Catalysed by purine-nucleoside phosphorylase: PNP; purine-nucleoside/S-methyl-5'-thioadenosine phosphorylase / adenosine deaminase: LACC1.
3) Guanine <=> Xanthine. Guanine + H2O <=> Xanthine + Ammonia (R01676, EC 3.5.4.3). Catalysed by guanine deaminase: GDA (105106077).
4) Xanthine <=> Urate. Reaction R02103 (XDH), as in step 7 of module M00958. Alternatively: Reaction R02107 (XDH), as in step 7 of module M00958.

## Thyroid hormone biosynthesis, tyrosine => triiodothyronine/thyroxine (module M00043, complete in this genome)
1) L-Tyrosine <=> 3-Iodo-L-tyrosine. Hydroiodic acid + 3-Iodo-L-tyrosine <=> Iodine + L-Tyrosine (R03539, EC 1.11.1.8). Catalysed by thyroid peroxidase: TPO (105105788).
2) 3-Iodo-L-tyrosine <=> 3,5-Diiodo-L-tyrosine. Hydroiodic acid + 3,5-Diiodo-L-tyrosine <=> 3-Iodo-L-tyrosine + Iodine (R03973, EC 1.11.1.8). Catalysed by thyroid peroxidase: TPO.
3) 3,5-Diiodo-L-tyrosine <=> Triiodothyronine. 3-Iodo-L-tyrosine + 3,5-Diiodo-L-tyrosine + Hydrogen peroxide <=> Triiodothyronine + Dehydroalanine + 2 H2O (R03953, EC 1.11.1.8). Catalysed by thyroid peroxidase: TPO.
4) From the product of step 2: 3,5-Diiodo-L-tyrosine <=> Thyroxine. 2 3,5-Diiodo-L-tyrosine + Hydrogen peroxide <=> Thyroxine + Dehydroalanine + 2 H2O (R03208, EC 1.11.1.8). Catalysed by thyroid peroxidase: TPO.

## Methionine degradation (module M00035, complete in this genome)
1) L-Methionine <=> S-Adenosyl-L-methionine. Reaction R00177 (MAT1A, MAT2B, MAT2A), as in step 1 of module M00034.
2) S-Adenosyl-L-methionine <=> S-Adenosyl-L-homocysteine. S-Adenosyl-L-methionine + DNA cytosine <=> S-Adenosyl-L-homocysteine + 5-Methylcytosine in DNA (R04858, EC 2.1.1.37). Catalysed by DNA (cytosine-5)-methyltransferase 1: DNMT1 (105087645); DNA (cytosine-5)-methyltransferase 3: DNMT3A (105100034).
3) S-Adenosyl-L-homocysteine <=> L-Homocysteine. S-Adenosyl-L-homocysteine + H2O <=> Adenosine + L-Homocysteine (R00192, EC 3.13.2.1). Catalysed by adenosylhomocysteinase: AHCY (105084945), AHCYL2 (105085435), AHCYL1 (105085659).
4) L-Serine + L-Homocysteine <=> L-Cystathionine. L-Serine + L-Homocysteine <=> L-Cystathionine + H2O (R01290, EC 4.2.1.22). Catalysed by cystathionine beta-synthase: CBS (105105848).

## Adenine ribonucleotide biosynthesis, IMP => ADP,ATP (module M00049, complete in this genome)
1) IMP <=> N6-(1,2-Dicarboxyethyl)-AMP. GTP + IMP + L-Aspartate <=> GDP + Orthophosphate + N6-(1,2-Dicarboxyethyl)-AMP (R01135, EC 6.3.4.4). Catalysed by adenylosuccinate synthase: ADSS2 (105099442), ADSS1 (105104841).
2) N6-(1,2-Dicarboxyethyl)-AMP <=> AMP. N6-(1,2-Dicarboxyethyl)-AMP <=> Fumarate + AMP (R01083, EC 4.3.2.2). Catalysed by adenylosuccinate lyase: ADSL (105091922).
3) AMP => ADP. ATP + AMP <=> 2 ADP (R00127, EC 2.7.4.3). Catalysed by adenylate kinase: AK8 (105085179), AK2 (105085777), 105091791, AK1 (105092595), AK7 (105095475), AK5 (105096660), AK4 (105107127); adenylate kinase: AK6 (105084768); adenylate/nucleoside-diphosphate kinase: AK9. Alternatively: Nucleoside triphosphate + AMP <=> NDP + ADP (R00333, EC 2.7.4.10). Catalysed by nucleoside-triphosphate--adenylate kinase: AK3 (105101969).
4) ADP <=> ATP. ATP + NDP <=> ADP + Nucleoside triphosphate (R00331, EC 2.7.4.6). Catalysed by nucleoside-diphosphate kinase: NME6, NME7, NME1, 105097739, NME3, NME4; adenylate/nucleoside-diphosphate kinase: AK9.

## Inositol phosphate metabolism, PI=> PIP2 => Ins(1,4,5)P3 => Ins(1,3,4,5)P4 (module M00130, complete in this genome)
1) 1-Phosphatidyl-D-myo-inositol <=> 1-Phosphatidyl-1D-myo-inositol 4-phosphate. ATP + 1-Phosphatidyl-D-myo-inositol <=> ADP + 1-Phosphatidyl-1D-myo-inositol 4-phosphate (R03361, EC 2.7.1.67). Catalysed by phosphatidylinositol 4-kinase A: PI4KA (105095293); phosphatidylinositol 4-kinase type 2: PI4K2A (105084290), PI4K2B (105098368); phosphatidylinositol 4-kinase B: PI4KB (105103215).
2) 1-Phosphatidyl-1D-myo-inositol 4-phosphate <=> 1-Phosphatidyl-D-myo-inositol 4,5-bisphosphate. ATP + 1-Phosphatidyl-1D-myo-inositol 4-phosphate <=> ADP + 1-Phosphatidyl-D-myo-inositol 4,5-bisphosphate (R03469, EC 2.7.1.68). Catalysed by 1-phosphatidylinositol-4-phosphate 5-kinase: PIP5K1C (105102665), PIP5K1A (105103212), PIP5K1B (105105952); phosphatidylinositol-4-phosphate 5-kinase-like protein 1: PIP5KL1 (105092592).
3) 1-Phosphatidyl-D-myo-inositol 4,5-bisphosphate <=> D-myo-Inositol 1,4,5-trisphosphate. 1-Phosphatidyl-D-myo-inositol 4,5-bisphosphate + H2O <=> D-myo-Inositol 1,4,5-trisphosphate + 1,2-Diacyl-sn-glycerol (R03435, EC 3.1.4.11). Catalysed by phosphatidylinositol phospholipase C, gamma-1: PLCG1 (105085024); phosphatidylinositol phospholipase C, delta: PLCD1 (105090726), PLCD3 (105094408), PLCD4 (105096083); phosphatidylinositol phospholipase C, beta: PLCB2 (105096910), PLCB1 (105101292), PLCB4 (105101500), PLCB3 (105101545); phosphatidylinositol phospholipase C, gamma-2: PLCG2 (105089440); phosphatidylinositol phospholipase C, epsilon: PLCE1 (105084245); phosphatidylinositol phospholipase C, zeta: PLCZ1 (105096497); phosphatidylinositol phospholipase C, eta: PLCH1 (105094461), PLCH2 (105105600).
4) D-myo-Inositol 1,4,5-trisphosphate <=> 1D-myo-Inositol 1,3,4,5-tetrakisphosphate. ATP + D-myo-Inositol 1,4,5-trisphosphate <=> ADP + 1D-myo-Inositol 1,3,4,5-tetrakisphosphate (R03433, EC 2.7.1.127). Catalysed by 1D-myo-inositol-triphosphate 3-kinase: ITPKC (105093350), ITPKA (105096854), ITPKB (105100214).

## Inositol phosphate metabolism, Ins(1,3,4,5)P4 => Ins(1,3,4)P3 => myo-inositol (module M00131, complete in this genome)
1) 1D-myo-Inositol 1,3,4,5-tetrakisphosphate <=> 1D-myo-Inositol 1,3,4-trisphosphate. 1D-myo-Inositol 1,3,4,5-tetrakisphosphate + H2O <=> 1D-myo-Inositol 1,3,4-trisphosphate + Orthophosphate (R03430, EC 3.1.3.56). Catalysed by inositol polyphosphate 5-phosphatase INPP5A: INPP5A (105104581); inositol polyphosphate 5-phosphatase INPP5J/K: INPP5K (105088121), INPP5J (105099429).
2) 1D-myo-Inositol 1,3,4-trisphosphate <=> D-myo-Inositol 3,4-bisphosphate. 1D-myo-Inositol 1,3,4-trisphosphate + H2O <=> D-myo-Inositol 3,4-bisphosphate + Orthophosphate (R03427, EC 3.1.3.57). Catalysed by inositol polyphosphate 1-phosphatase: INPP1 (105099189).
3) D-myo-Inositol 3,4-bisphosphate <=> 1D-myo-Inositol 3-phosphate. D-myo-Inositol 3,4-bisphosphate + H2O <=> 1D-myo-Inositol 3-phosphate + Orthophosphate (R04372, EC 3.1.3.66). Catalysed by inositol polyphosphate-4-phosphatase: INPP4B (105087825), INPP4A (105099796).
4) 1D-myo-Inositol 3-phosphate <=> myo-Inositol. 1D-myo-Inositol 3-phosphate + H2O <=> myo-Inositol + Orthophosphate (R01187, EC 3.1.3.25). Catalysed by myo-inositol-1(or 4)-monophosphatase: IMPA2 (105086479), IMPA1 (105088518).

## Glycosaminoglycan biosynthesis, linkage tetrasaccharide (module M00057, complete in this genome)
1) [Protein]-L-serine <=> (Xyl)1 (Ser)1. UDP-D-xylose + [Protein]-L-serine <=> UDP + G00154 (R05925, EC 2.4.2.26). Catalysed by protein xylosyltransferase: XYLT1 (105091164), XYLT2 (105097743).
2) (Xyl)1 (Ser)1 <=> (Gal)1 (Xyl)1 (Ser)1. UDP-D-galactose + G00154 <=> UDP + G00155 (R05926, EC 2.4.1.133). Catalysed by xylosylprotein 4-beta-galactosyltransferase: B4GALT7 (105099602).
3) (Gal)1 (Xyl)1 (Ser)1 <=> (Gal)2 (Xyl)1 (Ser)1. UDP-D-galactose + G00155 <=> UDP + G00156 (R05927, EC 2.4.1.134). Catalysed by galactosylxylosylprotein 3-beta-galactosyltransferase: B3GALT6 (105105583).
4) (Gal)2 (Xyl)1 (Ser)1 <=> (Gal)2 (GlcA)1 (Xyl)1 (Ser)1. UDP-D-glucuronate + G00156 <=> UDP + G00157 (R05928, EC 2.4.1.135). Catalysed by galactosylgalactosylxylosylprotein 3-beta-glucuronosyltransferase 3: B3GAT3 (105091529).

## Melatonin biosynthesis, animals, tryptophan => serotonin => melatonin (module M00037, complete in this genome)
1) L-Tryptophan <=> 5-Hydroxy-L-tryptophan. Tetrahydrobiopterin + L-Tryptophan + Oxygen <=> 5-Hydroxy-L-tryptophan + Dihydrobiopterin + H2O (R01814, EC 1.14.16.4). Catalysed by tryptophan 5-monooxygenase: TPH1 (105086665), TPH2 (105095994).
2) 5-Hydroxy-L-tryptophan <=> Serotonin. 5-Hydroxy-L-tryptophan <=> Serotonin + CO2 (R02701, EC 4.1.1.28). Catalysed by aromatic-L-amino-acid/L-tryptophan decarboxylase: DDC.
3) Serotonin <=> N-Acetylserotonin. Acetyl-CoA + Serotonin <=> CoA + N-Acetylserotonin (R02911, EC 2.3.1.87). Catalysed by arylalkylamine N-acetyltransferase: AANAT (105092185).
4) N-Acetylserotonin <=> Melatonin. S-Adenosyl-L-methionine + N-Acetylserotonin <=> S-Adenosyl-L-homocysteine + Melatonin (R03130, EC 2.1.1.4). Catalysed by acetylserotonin O-methyltransferase: ASMT (105103096).

## Histidine degradation, histidine => N-formiminoglutamate => glutamate (module M00045, complete in this genome)
1) L-Histidine <=> Urocanate. L-Histidine <=> Urocanate + Ammonia (R01168, EC 4.3.1.3). Catalysed by histidine ammonia-lyase: HAL (105097431).
2) Urocanate <=> 4-Imidazolone-5-propanoate. 4-Imidazolone-5-propanoate <=> Urocanate + H2O (R02914, EC 4.2.1.49). Catalysed by urocanate hydratase: UROC1 (105104507).
3) 4-Imidazolone-5-propanoate <=> N-Formimino-L-glutamate. 4-Imidazolone-5-propanoate + H2O <=> N-Formimino-L-glutamate (R02288, EC 3.5.2.7). Catalysed by imidazolonepropionase: AMDHD1 (105097430).
4) N-Formimino-L-glutamate <=> N-Formyl-L-glutamate. Reaction R02286. No gene is listed for this step.
5) N-Formyl-L-glutamate <=> L-Glutamate. Reaction R00525. No gene is listed for this step.
  Alternative to steps 4-5: N-Formimino-L-glutamate <=> L-Glutamate. 5-Formiminotetrahydrofolate + L-Glutamate <=> Tetrahydrofolate + N-Formimino-L-glutamate (R02287, EC 2.1.2.5). Catalysed by glutamate formiminotransferase / formiminotetrahydrofolate cyclodeaminase: FTCD (105090587).
